One subsystem of GCA_003697165.2 (dienerlab/2026_strain_course), a genome-scale metabolic model of an organism or community that the file does not name: 7 reactions and 6 genes.

1. fumarate reductase, EC 1.3.5.1
   Fumarate + Menaquinol 8 -> Succinate + Menaquinone 8  (cytosol)
   Genes: (CP033092_2_1252 or CP033092_2_3130 or CP033092_2_4034 or CP033092_2_4035) and CP033092_2_4036 and CP033092_2_4037

2. fumarate reductase complex (i.e. FRD, involved in anaerobic respiration, repressed in aerobic respiration), EC 1.3.5.1
   Succinate + Ubiquinone-8 -> Fumarate + Ubiquinol-8  (cytosol)
   Genes: (CP033092_2_1252 or CP033092_2_3130 or CP033092_2_4034 or CP033092_2_4035) and CP033092_2_4036 and CP033092_2_4037

3. fumarate reductase, EC 1.3.5.1
   Fumarate + 2-Demethylmenaquinol 8 -> Succinate + 2-Demethylmenaquinone 8  (cytosol)
   Genes: (CP033092_2_1252 or CP033092_2_3130 or CP033092_2_4034 or CP033092_2_4035) and CP033092_2_4036 and CP033092_2_4037

4. Succinic dehydrogenase, EC 1.3.5.1
   Succinate + Ubiquinone-6 -> Fumarate + Ubiquinol-6  (cytosol)
   Genes: (CP033092_2_1252 or CP033092_2_3130 or CP033092_2_4034 or CP033092_2_4035) and CP033092_2_4036 and CP033092_2_4037

5. fumarate reductase, EC 1.3.5.1
   Fumarate + Menaquinol6 -> Succinate + Menaquinone6  (cytosol)
   Genes: (CP033092_2_1252 or CP033092_2_3130 or CP033092_2_4034 or CP033092_2_4035) and CP033092_2_4036 and CP033092_2_4037

6. succinate dehydrogenase (menaquinol 7:0 proton), EC 1.3.5.1
   Fumarate [cytosol] + mql7 [extracellular space] <-> Succinate [cytosol] + Menaquinone 7 [extracellular space]
   Genes: (CP033092_2_1252 or CP033092_2_3130 or CP033092_2_4034 or CP033092_2_4035) and CP033092_2_4036 and CP033092_2_4037

7. succinate dehydrogenase (methylmenaquinol 7: 0proton), EC 1.3.5.1
   Fumarate [cytosol] + methymenaquinol 7 [extracellular space] -> Succinate [cytosol] + methylmenaquinone 7 [extracellular space]
   Genes: (CP033092_2_1252 or CP033092_2_3130 or CP033092_2_4034 or CP033092_2_4035) and CP033092_2_4036 and CP033092_2_4037

Subsystem: NADH to fumarate electron transfer